Cardiolipin Biosynthesis CL(16:0/22:5(7Z,10Z,13Z,16Z,19Z)/20:5(5Z,8Z,11Z,14Z,17Z)/16:0) (SMP0208093)

Organism: Homo sapiens
Category: Metabolic

Reactions among these elements:
1. Dihydroxyacetone phosphate + NADH => Glycerol 3-phosphate + NAD; catalysed by Glycerol-3-phosphate dehydrogenase [NAD(+)], cytoplasmic (GPD1)
2. LysoPA(16:0/0:0) + Clupanodonoyl-CoA => PA(16:0/22:5(7Z,10Z,13Z,16Z,19Z)) + Coenzyme A; catalysed by 1-Acyl-sn-glycerol-3-phosphate acyltransferase epsilon (AGPAT5)
3. Cytidine triphosphate + PA(16:0/22:5(7Z,10Z,13Z,16Z,19Z)) => Pyrophosphate + CDP-DG(16:0/22:5(7Z,10Z,13Z,16Z,19Z)); catalysed by Phosphatidate cytidylyltransferase 2 (CDS2)
4. CDP-DG(16:0/22:5(7Z,10Z,13Z,16Z,19Z)) + Glycerol 3-phosphate => PGP(16:0/22:5(7Z,10Z,13Z,16Z,19Z)) + Cytidine monophosphate; catalysed by CDP-diacylglycerol--glycerol-3-phosphate 3-phosphatidyltransferase, mitochondrial (PGS1)

Proteins:
Glycerol-3-phosphate dehydrogenase [NAD(+)], cytoplasmic (GPD1, P21695); 1-Acyl-sn-glycerol-3-phosphate acyltransferase epsilon (AGPAT5, Q9NUQ2); Phosphatidate cytidylyltransferase 2 (CDS2, O95674); CDP-diacylglycerol--glycerol-3-phosphate 3-phosphatidyltransferase, mitochondrial (PGS1, Q32NB8); Phosphatidylglycerophosphatase and protein-tyrosine phosphatase 1 (PTPMT1, Q8WUK0); Cardiolipin synthase (CRLS1, Q9UJA2); Glycerol-3-phosphate acyltransferase

Genes in the diagram:
GPAM

Metabolites:
CDP-DG(16:0/22:5(7Z,10Z,13Z,16Z,19Z)); Clupanodonoyl-CoA; Coenzyme A; Cytidine monophosphate; Cytidine triphosphate; Dihydroxyacetone phosphate; Glycerol 3-phosphate; Hydrogen Ion; LysoPA(16:0/0:0); NAD; NADH; PA(16:0/22:5(7Z,10Z,13Z,16Z,19Z)); PG(16:0/16:0); PGP(16:0/22:5(7Z,10Z,13Z,16Z,19Z)); Phosphate; Pyrophosphate; Water

Description:
Cardiolipin (CL) is an important component of the inner mitochondrial membrane where it constitutes about 20% of the total lipid composition. It is essential for the optimal function of numerous enzymes that are involved in mitochondrial energy metabolism (Wikipedia). Cardiolipin biosynthesis occurs mainly in the mitochondria, but there also exists an alternative synthesis route for CDP-diacylglycerol that takes place in the endoplasmic reticulum. This second route may supplement this pathway. All membrane-localized enzymes are coloured dark green in the image. First, dihydroxyacetone phosphate (or glycerone phosphate) from glycolysis is used by the cytosolic enzyme glycerol-3-phosphate dehydrogenase [NAD(+)] to synthesize sn-glycerol 3-phosphate. Second, the mitochondrial outer membrane enzyme glycerol-3-phosphate acyltransferase esterifies an acyl-group to the sn-1 position of sn-glycerol 3-phosphate to form 1-acyl-sn-glycerol 3-phosphate (lysophosphatidic acid or LPA). Third, the enzyme 1-acyl-sn-glycerol-3-phosphate acyltransferase converts LPA into phosphatidic acid (PA or 1,2-diacyl-sn-glycerol 3-phosphate) by esterifying an acyl-group to the sn-2 position of the glycerol backbone. PA is then transferred to the inner mitochondrial membrane to continue cardiolipin synthesis. Fourth, magnesium-dependent phosphatidate cytidylyltransferase catalyzes the conversion of PA into CDP-diacylglycerol. Fifth, CDP-diacylglycerol--glycerol-3-phosphate 3-phosphatidyltransferase synthesizes phosphatidylglycerophosphate (PGP). Sixth, phosphatidylglycerophosphatase and protein-tyrosine phosphatase dephosphorylates PGP to form phosphatidylglycerol (PG). Last, cardiolipin synthase catalyzes the synthesis of cardiolipin by transferring a phosphatidyl group from a second CDP-diacylglycerol to PG. It requires a divalent metal cation cofactor.

References:
PMID 16678169, PMID 21173190, PMID 22409430, PMID 18238778, PMID 16460752, PMID 24549054, PMID 7772607, PMID 14702039, PMID 17974005